Pyrimidine catabolism in Klebsiella oxytoca 10 5245
Subsystem of AGORA2 Klebsiella oxytoca 10 5245, a genome-scale metabolic model of Klebsiella oxytoca 10 5245, version 2.01. It holds 14 reactions and 13 genes.
Reactions are grouped by the subsystem they have in other AGORA2 strains.

1. Beta-Ureidopropionase (D-3-Amino-Isobutanoate Forming) (BUP2)
   3-Ureidoisobutyrate + H2O + 2 H+ -> D-3-Amino-isobutanoate + CO2 + Ammonium  (cytoplasm)
   Genes: HMPREF9689_RS00750 or HMPREF9689_RS24175 or HMPREF9689_RS23830

2. Cytosine Deaminase (CSND), EC 3.5.4.1
   cytosine + H2O + H+ -> Ammonium + uracil  (cytoplasm)
   Genes: HMPREF9689_RS23520 or HMPREF9689_RS06225

3. Pyrimidine-Nucleoside Phosphorylase (Uracil) (PYNP2r), EC 2.4.2.2, 2.4.2.3
   phosphate + Uridine <-> alpha-D-Ribose 1-phosphate + uracil  (cytoplasm)
   Genes: HMPREF9689_RS03110

4. DUTP Diphosphatase (DUTPDP), EC 3.6.1.-, 3.6.1.23, 3.6.1.9
   dUTP + H2O -> dUMP + H+ + Diphosphate  (cytoplasm)
   Genes: HMPREF9689_RS05015

5. 5-Nucleotidase (dUMP) (NTD1), EC 3.1.3.5, 3.1.3.89
   dUMP + H2O -> Deoxyuridine + phosphate  (cytoplasm)
   Genes: HMPREF9689_RS24520 or HMPREF9689_RS03710 or HMPREF9689_RS01260 or HMPREF9689_RS09990

6. 5-Methylcytosine aminohydrolase (MCSNAH1r), EC 3.5.4.1
   5-Methylcytosine + H2O + H+ -> Ammonium + Thymine  (cytoplasm)
   Genes: HMPREF9689_RS06225 or HMPREF9689_RS23520

7. Thymidine Phosphorylase (TMDPP), EC 2.4.2.2, 2.4.2.4
   phosphate + Thymidine <-> 2-Deoxy-D-ribose 1-phosphate + Thymine  (cytoplasm)
   Genes: HMPREF9689_RS27330

8. 5-Nucleotidase (UMP) (NTD2), EC 3.1.3.5
   H2O + UMP -> phosphate + Uridine  (cytoplasm)
   Genes: HMPREF9689_RS24520 or HMPREF9689_RS03710

9. 5-Nucleotidase (dCMP) (NTD3), EC 3.1.3.5, 3.1.3.89
   dCMP + H2O -> Deoxycytidine + phosphate  (cytoplasm)
   Genes: HMPREF9689_RS03710 or HMPREF9689_RS24520

10. Deoxycytidine Deaminase (DCYTD), EC 3.5.4.5
   Deoxycytidine + H2O + H+ -> Deoxyuridine + Ammonium  (cytoplasm)
   Genes: HMPREF9689_RS13200

11. 5-Nucleotidase (CMP) (NTD4), EC 3.1.3.5, 3.1.3.91
   CMP + H2O -> Cytidine + phosphate  (cytoplasm)
   Genes: HMPREF9689_RS03710 or HMPREF9689_RS24520

12. Cytidine Deaminase (CYTD), EC 3.5.4.5
   Cytidine + H2O + H+ -> Ammonium + Uridine  (cytoplasm)
   Genes: HMPREF9689_RS13200

13. 5-Nucleotidase (dTMP) (NTD5), EC 3.1.3.35, 3.1.3.5, 3.1.3.89
   dTMP + H2O -> phosphate + Thymidine  (cytoplasm)
   Genes: HMPREF9689_RS24520 or HMPREF9689_RS03710

14. B-Ureidopropionase (UPPN), EC 3.5.1.6
   N-carbamoyl-beta-alaninate + H2O + 2 H+ -> beta-alanine + CO2 + Ammonium  (cytoplasm)
   Genes: HMPREF9689_RS24175 or HMPREF9689_RS00750 or HMPREF9689_RS23830

Genes: HMPREF9689_RS00750, HMPREF9689_RS24175, HMPREF9689_RS23830, HMPREF9689_RS23520, HMPREF9689_RS06225, HMPREF9689_RS13200, HMPREF9689_RS05015, HMPREF9689_RS24520, HMPREF9689_RS03710, HMPREF9689_RS01260, HMPREF9689_RS09990, HMPREF9689_RS03110, HMPREF9689_RS27330